# Riboflavin metabolism - Pantoea sp. SO10
KEGG pathway pans00740
Organism: Pantoea sp. SO10 (Prokaryotes > Bacteria > Enterobacteria > Pantoea)
Projected from a reference pathway through KEGG orthologs, so not all of it need apply to this organism.
Class: Metabolism > Metabolism of cofactors and vitamins

Riboflavin biosynthesis, plants and bacteria, GTP => riboflavin/FMN/FAD (module M00125, complete in this genome):
(1) GTP => 2,5-Diamino-6-(5-phospho-D-ribosylamino)pyrimidin-4(3H)-one. GTP + 4 H2O <=> Formate + 2,5-Diamino-6-(5-phospho-D-ribosylamino)pyrimidin-4(3H)-one + 2 Orthophosphate (R00425, EC 3.5.4.25). Catalysed by GTP cyclohydrolase II: ribA (FCN45_10365).
(2) 2,5-Diamino-6-(5-phospho-D-ribosylamino)pyrimidin-4(3H)-one => 5-Amino-6-(5'-phosphoribosylamino)uracil. 2,5-Diamino-6-(5-phospho-D-ribosylamino)pyrimidin-4(3H)-one + H2O <=> 5-Amino-6-(5'-phosphoribosylamino)uracil + Ammonia (R03459, EC 3.5.4.26). Catalysed by diaminohydroxyphosphoribosylaminopyrimidine deaminase / 5-amino-6-(5-phosphoribosylamino)uracil reductase: ribD (FCN45_04680).
(3) 5-Amino-6-(5'-phosphoribosylamino)uracil => 5-Amino-6-(5'-phospho-D-ribitylamino)uracil. 5-Amino-6-(5'-phospho-D-ribitylamino)uracil + NADP+ <=> 5-Amino-6-(5'-phosphoribosylamino)uracil + NADPH + H+ (R03458, EC 1.1.1.193). Catalysed by diaminohydroxyphosphoribosylaminopyrimidine deaminase / 5-amino-6-(5-phosphoribosylamino)uracil reductase: ribD.
(4) 5-Amino-6-(5'-phospho-D-ribitylamino)uracil => 5-Amino-6-(1-D-ribitylamino)uracil. 5-Amino-6-(5'-phospho-D-ribitylamino)uracil + H2O <=> 5-Amino-6-(1-D-ribitylamino)uracil + Orthophosphate (R07280, EC 3.1.3.104). Catalysed by FMN hydrolase / 5-amino-6-(5-phospho-D-ribitylamino)uracil phosphatase: FCN45_05455; FMN hydrolase / 5-amino-6-(5-phospho-D-ribitylamino)uracil phosphatase: yigB (FCN45_00850).
(5) New starting compound: D-Ribulose 5-phosphate => L-3,4-Dihydroxybutan-2-one 4-phosphate. D-Ribulose 5-phosphate <=> L-3,4-Dihydroxybutan-2-one 4-phosphate + Formate (R07281, EC 4.1.99.12). Catalysed by 3,4-dihydroxy 2-butanone 4-phosphate synthase: ribB (FCN45_16645).
(6) 5-Amino-6-(1-D-ribitylamino)uracil + L-3,4-Dihydroxybutan-2-one 4-phosphate => 6,7-Dimethyl-8-(D-ribityl)lumazine. 5-Amino-6-(1-D-ribitylamino)uracil + L-3,4-Dihydroxybutan-2-one 4-phosphate <=> 6,7-Dimethyl-8-(D-ribityl)lumazine + 2 H2O + Orthophosphate (R04457, EC 2.5.1.78). Catalysed by 6,7-dimethyl-8-ribityllumazine synthase: ribE (FCN45_04685), FCN45_21695.
(7) 6,7-Dimethyl-8-(D-ribityl)lumazine => Riboflavin. 2 6,7-Dimethyl-8-(D-ribityl)lumazine <=> Riboflavin + 5-Amino-6-(1-D-ribitylamino)uracil (R00066, EC 2.5.1.9). Catalysed by riboflavin synthase: FCN45_08730.
(8) Riboflavin => FMN. ATP + Riboflavin <=> ADP + FMN (R00549, EC 2.7.1.26). Catalysed by riboflavin kinase / FMN adenylyltransferase: ribF (FCN45_03185).
(9) FMN => FAD. ATP + FMN <=> Diphosphate + FAD (R00161, EC 2.7.7.2). Catalysed by riboflavin kinase / FMN adenylyltransferase: ribF.

Further reactions:
FMN => Riboflavin. FMN + H2O <=> Riboflavin + Orthophosphate (R00548, EC 3.1.3.102). Catalysed by FMN hydrolase / 5-amino-6-(5-phospho-D-ribitylamino)uracil phosphatase: FCN45_05455; FMN hydrolase / 5-amino-6-(5-phospho-D-ribitylamino)uracil phosphatase: yigB.
Riboflavin => Reduced riboflavin. Reduced riboflavin + NADP+ <=> Riboflavin + NADPH + H+ (R05707, EC 1.5.1.41). Catalysed by NAD(P)H-flavin reductase: FCN45_01005.
FMN => Reduced FMN. Reduced FMN + NAD+ <=> FMN + NADH + H+ (R05705, EC 1.5.1.39, 1.5.1.41). Catalysed by NAD(P)H-flavin reductase: FCN45_01005; FMN reductase [NAD(P)H]: FCN45_09600.
Dimethylallyl phosphate + Reduced FMN => Prenylated FMNH2. Dimethylallyl phosphate + Reduced FMN <=> Prenylated FMNH2 + Orthophosphate (R11225, EC 2.5.1.129). Catalysed by flavin prenyltransferase: FCN45_13340.
FMN => Reduced FMN. Reduced FMN + NADP+ <=> FMN + NADPH + H+ (R05706, EC 1.5.1.38, 1.5.1.39). Catalysed by FMN reductase: ssuE (FCN45_06975); FMN reductase [NAD(P)H]: FCN45_09600.
Riboflavin => Reduced riboflavin. Reduced riboflavin + NAD+ <=> Riboflavin + NADH + H+ (R09750, EC 1.5.1.41). Catalysed by NAD(P)H-flavin reductase: FCN45_01005.
Dimethylallyl diphosphate => Dimethylallyl phosphate. Dimethylallyl diphosphate + H2O <=> Dimethylallyl phosphate + Orthophosphate (R12896, EC 3.6.1.-). Catalysed by ADP-ribose diphosphatase: FCN45_16610; phosphatase NudJ: FCN45_07810.
Prenol => Dimethylallyl phosphate. Prenol + ATP <=> Dimethylallyl phosphate + ADP (R12897, EC 2.7.1.-). Catalysed by hydroxyethylthiazole kinase: thiM (FCN45_12685).

Modules complete in this genome:
Riboflavin biosynthesis, plants and bacteria, GTP => riboflavin/FMN/FAD (M00125)
